Phosphonate and phosphinate metabolism in Vibrio mimicus MB451
Subsystem of 675806.3 (emmamglass/ProbioticsAndWomensHealth), a genome-scale metabolic model of Vibrio mimicus MB451. It holds 3 reactions and 3 genes.
The model file names no subsystems; reactions are grouped by the subsystem or pathway that their identifiers have in BiGG, VMH, KEGG or MetaCyc, so a group may be only a fragment of its pathway.
The model names genes by KEGG entries, such as vmi:AL543_04115. These are probably homologs, not this organism's own genes.

1. (2-Aminoethyl)phosphonate:pyruvate aminotransferase, EC 2.6.1.37
   Ciliatine + Pyruvate ⇌ Phosphonoacetaldehyde + L-Alanine  (cytosol)
   Genes: vmi:AL543_04115

2. N-acetyldemethylphosphinothricin:L-alanine:L-alanine ligase(AMP-forming)
   N-Adpt + H2O + 3 ATP + 2 L-Alanine ⇌ N-Acetyldemethylphosphinothricin tripeptide + 3 PPi + 3 AMP + 6 H+  (cytosol)
   Genes: ag:CAJ14037

3. 2-Phosphonoacetaldehyde phosphonohydrolase, EC 3.11.1.1
   Phosphonoacetaldehyde + H2O → Phosphate + H+ + Acetaldehyde  (cytosol)
   Genes: vmi:AL543_04105

Genes: ag:CAJ14037, vmi:AL543_04115, vmi:AL543_04105